One subsystem of 1378168.0 (lanl/friendlyNets), a genome-scale metabolic model of Firmicutes bacterium ASF500: 15 reactions and 10 genes.
The model file names no subsystems; reactions are grouped by the subsystem or pathway that their identifiers have in BiGG, VMH, KEGG or MetaCyc, so a group may be only a fragment of its pathway.

- Pretyrosine + NADP → L-Tyrosine + NADPH + CO2 in the cytosol. L-arogenate:NADP+ oxidoreductase (EC 1.3.1.78, 1.3.1.79), encoded by USF28449.1.
- Shikimate + ATP → 3-phosphoshikimate + ADP + H+ in the cytosol. ATP:shikimate 3-phosphotransferase (EC 2.7.1.71), encoded by USF26762.1 or USF28454.1.
- Phosphoenolpyruvate + 3-phosphoshikimate ⇌ Phosphate + 5-O--1-Carboxyvinyl-3-phosphoshikimate in the cytosol. Phosphoenolpyruvate:3-phosphoshikimate 5-O-(1-carboxyvinyl)-transferase (EC 2.5.1.19), encoded by USF28451.1.
- 5-O--1-Carboxyvinyl-3-phosphoshikimate → Phosphate + Chorismate in the cytosol. 5-O-(1-Carboxyvinyl)-3-phosphoshikimate phosphate-lyase (chorismate-forming) (EC 4.2.3.5), encoded by USF28452.1.
- Chorismate → Prephenate in the cytosol. Chorismate pyruvatemutase (EC 5.4.99.5), encoded by USF28453.1 or USF28453.1.
- Prephenate + NAD → p-hydroxyphenylpyruvate + NADH + CO2 in the cytosol. Prephenate:NAD+ oxidoreductase(decarboxylating) (EC 1.3.1.12), encoded by USF28451.1.
- H+ + Prephenate → Phenylpyruvate + H2O + CO2 in the cytosol. prephenate hydro-lyase (decarboxylating; phenylpyruvate-forming) (EC 4.2.1.51, 4.2.1.91), encoded by USF28453.1 or USF28453.1.
- NADP + Shikimate ⇌ 3-Dehydroshikimate + NADPH + H+ in the cytosol. Shikimate:NADP+ 3-oxidoreductase (EC 1.1.1.25, 1.1.1.282), encoded by USF27054.1.
- NAD + Shikimate ⇌ NADH + H+ + 3-Dehydroshikimate in the cytosol. shikimate:NAD+ 3-oxidoreductase (EC 1.1.1.-, 1.1.1.282), encoded by USF27054.1.
- Quinate + NAD ⇌ NADH + H+ + 5-Dehydroquinate in the cytosol. L-quinate:NAD+ 3-oxidoreductase (EC 1.1.1.24, 1.1.1.282), encoded by USF27054.1.
- 5-Dehydroquinate → H2O + 3-Dehydroshikimate in the cytosol. 3-Dehydroquinate hydro-lyase (EC 4.2.1.10), encoded by USF28455.1.
- NADP + Quinate ⇌ NADPH + H+ + 5-Dehydroquinate in the cytosol. L-quinate:NADP+ 3-oxidoreductase (EC 1.1.1.282), encoded by USF27054.1.
- H2O + Phosphoenolpyruvate + D-Erythrose4-phosphate → Phosphate + DAHP in the cytosol. Phosphoenolpyruvate:D-erythrose-4-phosphate C-(1-carboxyvinyl)transferase (phosphate hydrolysing, 2-carboxy-2-oxoethyl-forming) (EC 2.5.1.54, 4.1.2.15), encoded by USF28448.1.
- DAHP → 5-Dehydroquinate + Phosphate in the cytosol. 2-Dehydro-3-deoxy-D-arabino-heptonate 7-phosphate phosphate-lyase (cyclyzing) (EC 4.2.3.4), encoded by USF28450.1.
- NAD + Pretyrosine → NADH + CO2 + L-Tyrosine in the cytosol. L-arogenate:NAD+ oxidoreductase (EC 1.3.1.43, 1.3.1.79), encoded by USF28449.1.

Genes: USF28449.1, USF26762.1, USF28454.1, USF28451.1, USF28450.1, USF28453.1, USF27054.1, USF28452.1, USF28455.1, USF28448.1

Subsystem: Phenylalanine, tyrosine and tryptophan biosynthesis